phosphate acquisition in an organism or community that the file does not name
Subsystem of GCA_030284685.1 (dienerlab/2026_strain_course), a genome-scale metabolic model of an organism or community that the file does not name. It holds 3 reactions and 1 gene.

1. Glycerone phosphate phosphohydrolase (alkaline optimum) (rxn00743_c0), EC 3.1.3.1
   H2O + Glycerone-phosphate => Phosphate + Glycerone  (cytosol)

2. thiamin monophosphate phosphohydrolase (rxn01539_c0), EC 3.1.3.100
   H2O + Thiamine phosphate => Phosphate + Thiamin  (cytosol)
   Genes: JASUZV010000004_1_167

3. 4-Nitrophenyl phosphate phosphohydrolase (rxn02166_c0), EC 3.1.3.1
   H2O + 4-Nitrophenyl phosphate => Phosphate + PNP  (cytosol)